One subsystem of KBase model GCF_000968535.2, a genome-scale metabolic model of Methylotuvimicrobium alcaliphilum 20Z: 3 reactions and 2 genes.
The model file names no subsystems; reactions are grouped by the subsystem or pathway that their identifiers have in BiGG, VMH, KEGG or MetaCyc, so a group may be only a fragment of its pathway.

- L-Proline [extracellular space] + Na+ [extracellular space] <-> L-Proline [cytosol] + Na+ [cytosol]. Na+/Proline-L symporter, encoded by MEALZ_RS15835.
- Phosphate [extracellular space] + 3 Na+ [extracellular space] <-> Phosphate [cytosol] + 3 Na+ [cytosol]. phosphate transport in/out via three Na+ symporter (EC 2.A.58.-.-), encoded by MEALZ_RS11445.
- Ca2+ [extracellular space] + H+ [cytosol] -> Ca2+ [cytosol] + H+ [extracellular space]. calcium transport in/out via proton antiporter (EC 2.A.19.-.-), no gene assigned.

Subsystem: Transport, extracellular